A KEGG organism pathway
Organism: Acidovorax sp. 1608163 (Prokaryotes > Bacteria > Betaproteobacteria > Acidovorax)
Projected from a reference pathway through KEGG orthologs, so not all of it need apply to this organism.
Only part of this genome's gene assignments is listed here.

Genes
EAG14_16605: ribonuclease III [K03685; EC 3.1.26.3]
EAG14_00970: serine protein kinase RIO [K07178; EC 2.7.11.1]
EAG14_14855: oligoribonuclease [K13288; EC 3.1.-.-]

Name of this pathway: Ribosome biogenesis in eukaryotes - Acidovorax sp. 1608163
KEGG pathway acio03008
Class: Genetic Information Processing > Translation

Ribosomes are the cellular factories responsible for making proteins. In eukaryotes, ribosome biogenesis involves the production and correct assembly of four rRNAs and about 80 ribosomal proteins. It requires hundreds of factors not present in the mature particle. In the absence of these proteins, ribosome biogenesis is stalled and cell growth is terminated even under optimal growth conditions. The primary pre-rRNA transcript is assembled into the 90S pre-ribosome, which contains both 40S and 60S assembly factors. Within this complex, the pre-rRNA is cleaved. pre-60S ribosomes are subjected to several sequential processing steps in the nucleoplasm involving numerous assembly intermediates before it is exported to the cytoplasm and matured into the 60S ribosomal subunit. The pre-40S ribosome is matured to the small ribosomal subunit in the cytoplasm by cleavage.
